Porphyrin and chlorophyll metabolism in an organism or community that the file does not name
Subsystem of Croceibacter_0 (cgj-tang/MAMBO_MCMC_run), a genome-scale metabolic model of an organism or community that the file does not name. It holds 23 reactions and 11 genes.
The model file names no subsystems; reactions are grouped by the subsystem or pathway that their identifiers have in BiGG, VMH, KEGG or MetaCyc, so a group may be only a fragment of its pathway.

- 2 5-Aminolevulinate -> 2 H2O + H+ + Porphobilinogen in the cytosol_0. 5-Aminolevulinate hydro-lyase(adding 5-aminolevulinate and (EC 4.2.1.24), encoded by kb|g.381.peg.2675.
- H2O + 4 Porphobilinogen -> 4 NH3 + Hydroxymethylbilane in the cytosol_0. Porphobilinogen ammonia-lyase (polymerizing) (EC 2.5.1.61, 4.3.1.8), encoded by kb|g.381.peg.2300.
- Hydroxymethylbilane -> H2O + UroporphyrinogenIII in the cytosol_0. Hydroxymethylbilane hydro-lyase(cyclizing) (EC 4.2.1.75), encoded by unknown gene.
- 4 H+ + UroporphyrinogenIII <-> 4 CO2 + CoproporphyrinogenIII in the cytosol_0. Uroporphyrinogen-III carboxy-lyase (EC 4.1.1.37), encoded by kb|g.381.peg.2624.
- O2 + 2 H+ + CoproporphyrinogenIII <-> 2 H2O + 2 CO2 + ProtoporphyrinogenIX in the cytosol_0. Coproporphyrinogen:oxygen oxidoreductase(decarboxylating) (EC 1.3.3.3), encoded by kb|g.381.peg.2079.
- 2 S-Adenosyl-L-methionine + UroporphyrinogenIII -> 2 S-Adenosyl-homocysteine + 2 H+ + Precorrin 2 in the cytosol_0. S-Adenosyl-L-methionine:uroporphyrin-III C-methyltransferase (EC 2.1.1.107), encoded by unknown gene.
- NAD + Precorrin 2 -> NADH + H+ + Sirohydrochlorin in the cytosol_0. S-Adenosyl-L-methionine:uroporphyrin-III C-methyltransferase (EC 1.3.1.76), encoded by unknown gene.
- Sirohydrochlorin + Fe2+ -> 2 H+ + Siroheme in the cytosol_0. S-Adenosyl-L-methionine:uroporphyrin-III C-methyltransferase (EC 4.99.1.4), encoded by unknown gene.
- 4 H+ + UroporphyrinogenI <-> 4 CO2 + CoproporphyrinogenI in the cytosol_0. Uroporphyrinogen I carboxy-lyase (EC 4.1.1.37), encoded by kb|g.381.peg.2624.
- ATP + Cbl <-> Calomide + Triphosphate in the cytosol_0. cob(I)alamin adenosyltransferase (EC 2.5.1.17), encoded by kb|g.381.peg.836.
- ATP + Cobinamide <-> Triphosphate + Adenosyl cobinamide in the cytosol_0. ATP:cobinamide Cobeta-adenosyltransferase (EC 2.5.1.17), encoded by kb|g.381.peg.836.
- ATP + Cob(I)yrinate diamide <-> Triphosphate + Adenosyl cobyrinate diamide in the cytosol_0. ATP:cob(I)yrinic acid-a,c-diamide Cobeta-adenosyltransferase (EC 2.5.1.17), encoded by kb|g.381.peg.836.
- GTP + Adenosyl cobinamide -> GDP + H+ + Adenosyl cobinamide phosphate in the cytosol_0. rxn04413 (EC 2.7.1.156), encoded by unknown gene.
- GTP + H+ + Adenosyl cobinamide phosphate -> PPi + Adenosylcobinamide-GDP in the cytosol_0. Adenosyl cobinamide phosphate guanyltransferase (EC 2.7.7.62), encoded by unknown gene.
- alpha-Ribazole + Adenosylcobinamide-GDP -> GMP + Calomide in the cytosol_0. Adenosylcobalamin 5'-phosphate synthase (EC 2.7.8.26), encoded by unknown gene.
- 5-Aminolevulinate <-> L-Glutamate1-semialdehyde in the cytosol_0. (S)-4-Amino-5-oxopentanoate 4,5-aminomutase (EC 5.4.3.8), encoded by kb|g.381.peg.241.
- NADPH + H+ + L-Glutamyl-tRNA-Glu <-> NADP + L-Glutamate1-semialdehyde + tRNA-Glu in the cytosol_0. L-glutamate-semialdehyde: NADP+ (EC 1.2.1.70), encoded by kb|g.381.peg.2590.
- ATP + L-Glutamate + H+ + tRNA-Glu -> PPi + AMP + L-Glutamyl-tRNA-Glu in the cytosol_0. L-Glutamate:tRNA(Glu) ligase (AMP-forming) (EC 6.1.1.17, 6.1.1.24), encoded by kb|g.381.peg.2227.
- O2 + 4 H+ + 4 Fe2+ <-> 2 H2O + 4 fe3 in the cytosol_0. Fe(II):oxygen oxidoreductase (EC 1.16.3.1), encoded by kb|g.381.peg.1529.
- Protoporphyrin + Fe2+ <-> Heme + 2 H+ in the cytosol_0. Protoporphyrin ferro-lyase (EC 4.99.1.1), encoded by kb|g.381.peg.2515.
- H2O + Heme + Farnesyldiphosphate <-> PPi + hemeO in the cytosol_0. Heme O synthase (EC 2.5.1.-), encoded by kb|g.381.peg.1223.
- Nicotinate ribonucleotide + Dimethylbenzimidazole -> H+ + Niacin + alpha-Ribazole 5'-phosphate in the cytosol_0. Nicotinate-nucleotide:dimethylbenzimidazole (EC 2.4.2.21), encoded by unknown gene.
- H2O + alpha-Ribazole 5'-phosphate -> Phosphate + H+ + alpha-Ribazole in the cytosol_0. alpha-ribazole 5-phosphate phosphatase (EC 3.1.3.73), encoded by unknown gene.

Genes: kb|g.381.peg.2675, kb|g.381.peg.2624, kb|g.381.peg.836, kb|g.381.peg.241, kb|g.381.peg.1223, kb|g.381.peg.1529, kb|g.381.peg.2300, kb|g.381.peg.2590, kb|g.381.peg.2227, kb|g.381.peg.2515, kb|g.381.peg.2079